# Fatty acid metabolism - Pseudosulfitobacter pseudonitzschiae
KEGG pathway spse01212
Organism: Pseudosulfitobacter pseudonitzschiae (Prokaryotes > Bacteria > Alphaproteobacteria > Pseudosulfitobacter)
The steps and any description are KEGG's general ones. This genome's genes are matched to them by orthology.
Class: Pathway map

## Fatty acid biosynthesis, elongation (module M00083, complete in this genome)
Step 1: Acetyl-[acyl-carrier protein] + Malonyl-[acyl-carrier protein] => Acetoacetyl-[acp]. Acetyl-[acyl-carrier protein] + Malonyl-[acyl-carrier protein] <=> Acetoacetyl-[acp] + CO2 + Acyl-carrier protein (R04355, EC 2.3.1.179, 2.3.1.41). Catalysed by 3-oxoacyl-[acyl-carrier-protein] synthase I: fabB (SULPSESMR1_02307); 3-oxoacyl-[acyl-carrier-protein] synthase II: fabF (SULPSESMR1_01087).
Step 2: Acetoacetyl-[acp] => (3R)-3-Hydroxybutanoyl-[acyl-carrier protein]. (3R)-3-Hydroxybutanoyl-[acyl-carrier protein] + NADP+ <=> Acetoacetyl-[acp] + NADPH + H+ (R04533, EC 1.1.1.100). Catalysed by 3-oxoacyl-[acyl-carrier protein] reductase: fabG (SULPSESMR1_01048), fabG (SULPSESMR1_01084), fabG (SULPSESMR1_01839), tsaC1 (SULPSESMR1_03144), fabG (SULPSESMR1_04178), fabG2 (SULPSESMR1_04273), fabG (SULPSESMR1_04401).
Step 3: (3R)-3-Hydroxybutanoyl-[acyl-carrier protein] => But-2-enoyl-[acyl-carrier protein]. (3R)-3-Hydroxybutanoyl-[acyl-carrier protein] <=> But-2-enoyl-[acyl-carrier protein] + H2O (R04428, EC 4.2.1.59). Catalysed by 3-hydroxyacyl-[acyl-carrier protein] dehydratase / trans-2-decenoyl-[acyl-carrier protein] isomerase: fabA (SULPSESMR1_02306); 3-hydroxyacyl-[acyl-carrier-protein] dehydratase: fabZ (SULPSESMR1_01703).
Step 4: But-2-enoyl-[acyl-carrier protein] => Butyryl-[acp]. Butyryl-[acp] + NAD+ <=> But-2-enoyl-[acyl-carrier protein] + NADH + H+ (R04429, EC 1.3.1.9). Catalysed by enoyl-[acyl-carrier protein] reductase I: fabI (SULPSESMR1_01770), fabI (SULPSESMR1_02308). Alternatively: Butyryl-[acp] + NADP+ <=> But-2-enoyl-[acyl-carrier protein] + NADPH + H+ (R04430, EC 1.3.1.10). Catalysed by enoyl-[acyl-carrier protein] reductase I: fabI.
Step 5: Butyryl-[acp] + Malonyl-[acyl-carrier protein] => 3-Oxohexanoyl-[acp]. Butyryl-[acp] + Malonyl-[acyl-carrier protein] <=> 3-Oxohexanoyl-[acp] + CO2 + Acyl-carrier protein (R04952, EC 2.3.1.179, 2.3.1.41). Catalysed by 3-oxoacyl-[acyl-carrier-protein] synthase I: fabB; 3-oxoacyl-[acyl-carrier-protein] synthase II: fabF.
Step 6: 3-Oxohexanoyl-[acp] => (3R)-3-Hydroxyhexanoyl-[acyl-carrier protein]. (3R)-3-Hydroxyhexanoyl-[acyl-carrier protein] + NADP+ <=> 3-Oxohexanoyl-[acp] + NADPH + H+ (R04953, EC 1.1.1.100). Catalysed by 3-oxoacyl-[acyl-carrier protein] reductase: fabG, tsaC1, fabG2.
Step 7: (3R)-3-Hydroxyhexanoyl-[acyl-carrier protein] => trans-Hex-2-enoyl-[acp]. (3R)-3-Hydroxyhexanoyl-[acyl-carrier protein] <=> trans-Hex-2-enoyl-[acp] + H2O (R04954, EC 4.2.1.59). Catalysed by 3-hydroxyacyl-[acyl-carrier protein] dehydratase / trans-2-decenoyl-[acyl-carrier protein] isomerase: fabA; 3-hydroxyacyl-[acyl-carrier-protein] dehydratase: fabZ.
Step 8: trans-Hex-2-enoyl-[acp] => Hexanoyl-[acp]. Hexanoyl-[acp] + NAD+ <=> trans-Hex-2-enoyl-[acp] + NADH + H+ (R04955, EC 1.3.1.9). Catalysed by enoyl-[acyl-carrier protein] reductase I: fabI. Alternatively: Hexanoyl-[acp] + NADP+ <=> trans-Hex-2-enoyl-[acp] + NADPH + H+ (R04956, EC 1.3.1.10). Catalysed by enoyl-[acyl-carrier protein] reductase I: fabI.
Step 9: Hexanoyl-[acp] + Malonyl-[acyl-carrier protein] => 3-Oxooctanoyl-[acp]. Hexanoyl-[acp] + Malonyl-[acyl-carrier protein] <=> 3-Oxooctanoyl-[acp] + CO2 + Acyl-carrier protein (R04957, EC 2.3.1.179, 2.3.1.41). Catalysed by 3-oxoacyl-[acyl-carrier-protein] synthase I: fabB; 3-oxoacyl-[acyl-carrier-protein] synthase II: fabF.
Step 10: 3-Oxooctanoyl-[acp] => (3R)-3-Hydroxyoctanoyl-[acyl-carrier protein]. (3R)-3-Hydroxyoctanoyl-[acyl-carrier protein] + NADP+ <=> 3-Oxooctanoyl-[acp] + NADPH + H+ (R04536, EC 1.1.1.100). Catalysed by 3-oxoacyl-[acyl-carrier protein] reductase: fabG, tsaC1, fabG2.
Step 11: (3R)-3-Hydroxyoctanoyl-[acyl-carrier protein] => trans-Oct-2-enoyl-[acp]. (3R)-3-Hydroxyoctanoyl-[acyl-carrier protein] <=> trans-Oct-2-enoyl-[acp] + H2O (R04537, EC 4.2.1.59). Catalysed by 3-hydroxyacyl-[acyl-carrier protein] dehydratase / trans-2-decenoyl-[acyl-carrier protein] isomerase: fabA; 3-hydroxyacyl-[acyl-carrier-protein] dehydratase: fabZ.
Step 12: trans-Oct-2-enoyl-[acp] => Octanoyl-[acp]. Octanoyl-[acp] + NAD+ <=> trans-Oct-2-enoyl-[acp] + NADH + H+ (R04958, EC 1.3.1.9). Catalysed by enoyl-[acyl-carrier protein] reductase I: fabI. Alternatively: Octanoyl-[acp] + NADP+ <=> trans-Oct-2-enoyl-[acp] + NADPH + H+ (R04959, EC 1.3.1.10). Catalysed by enoyl-[acyl-carrier protein] reductase I: fabI.
Step 13: Octanoyl-[acp] + Malonyl-[acyl-carrier protein] => 3-Oxodecanoyl-[acp]. Octanoyl-[acp] + Malonyl-[acyl-carrier protein] <=> 3-Oxodecanoyl-[acp] + CO2 + Acyl-carrier protein (R04960, EC 2.3.1.179, 2.3.1.41). Catalysed by 3-oxoacyl-[acyl-carrier-protein] synthase I: fabB; 3-oxoacyl-[acyl-carrier-protein] synthase II: fabF.
Step 14: 3-Oxodecanoyl-[acp] => (3R)-3-Hydroxydecanoyl-[acyl-carrier protein]. (3R)-3-Hydroxydecanoyl-[acyl-carrier protein] + NADP+ <=> 3-Oxodecanoyl-[acp] + NADPH (R04534, EC 1.1.1.100). Catalysed by 3-oxoacyl-[acyl-carrier protein] reductase: fabG, tsaC1, fabG2.
Step 15: (3R)-3-Hydroxydecanoyl-[acyl-carrier protein] => trans-Dec-2-enoyl-[acp]. (3R)-3-Hydroxydecanoyl-[acyl-carrier protein] <=> trans-Dec-2-enoyl-[acp] + H2O (R04535, EC 4.2.1.59). Catalysed by 3-hydroxyacyl-[acyl-carrier protein] dehydratase / trans-2-decenoyl-[acyl-carrier protein] isomerase: fabA; 3-hydroxyacyl-[acyl-carrier-protein] dehydratase: fabZ.
Step 16: trans-Dec-2-enoyl-[acp] => Decanoyl-[acp]. Decanoyl-[acp] + NAD+ <=> trans-Dec-2-enoyl-[acp] + NADH + H+ (R04961, EC 1.3.1.9). Catalysed by enoyl-[acyl-carrier protein] reductase I: fabI. Alternatively: Decanoyl-[acp] + NADP+ <=> trans-Dec-2-enoyl-[acp] + NADPH + H+ (R04962, EC 1.3.1.10). Catalysed by enoyl-[acyl-carrier protein] reductase I: fabI.
Step 17: Decanoyl-[acp] + Malonyl-[acyl-carrier protein] => 3-Oxododecanoyl-[acp]. Decanoyl-[acp] + Malonyl-[acyl-carrier protein] <=> 3-Oxododecanoyl-[acp] + CO2 + Acyl-carrier protein (R04963, EC 2.3.1.179, 2.3.1.41). Catalysed by 3-oxoacyl-[acyl-carrier-protein] synthase I: fabB; 3-oxoacyl-[acyl-carrier-protein] synthase II: fabF.
Step 18: 3-Oxododecanoyl-[acp] => (3R)-3-Hydroxydodecanoyl-[acyl-carrier protein]. (3R)-3-Hydroxydodecanoyl-[acyl-carrier protein] + NADP+ <=> 3-Oxododecanoyl-[acp] + NADPH + H+ (R04964, EC 1.1.1.100). Catalysed by 3-oxoacyl-[acyl-carrier protein] reductase: fabG, tsaC1, fabG2.
Step 19: (3R)-3-Hydroxydodecanoyl-[acyl-carrier protein] => trans-Dodec-2-enoyl-[acp]. (3R)-3-Hydroxydodecanoyl-[acyl-carrier protein] <=> trans-Dodec-2-enoyl-[acp] + H2O (R04965, EC 4.2.1.59). Catalysed by 3-hydroxyacyl-[acyl-carrier protein] dehydratase / trans-2-decenoyl-[acyl-carrier protein] isomerase: fabA; 3-hydroxyacyl-[acyl-carrier-protein] dehydratase: fabZ.
Step 20: trans-Dodec-2-enoyl-[acp] => Dodecanoyl-[acyl-carrier protein]. Dodecanoyl-[acyl-carrier protein] + NAD+ <=> trans-Dodec-2-enoyl-[acp] + NADH + H+ (R04724, EC 1.3.1.9). Catalysed by enoyl-[acyl-carrier protein] reductase I: fabI. Alternatively: Dodecanoyl-[acyl-carrier protein] + NADP+ <=> trans-Dodec-2-enoyl-[acp] + NADPH + H+ (R04725, EC 1.3.1.10). Catalysed by enoyl-[acyl-carrier protein] reductase I: fabI.
Step 21: Dodecanoyl-[acyl-carrier protein] + Malonyl-[acyl-carrier protein] => 3-Oxotetradecanoyl-[acp]. Dodecanoyl-[acyl-carrier protein] + Malonyl-[acyl-carrier protein] <=> 3-Oxotetradecanoyl-[acp] + CO2 + Acyl-carrier protein (R04726, EC 2.3.1.179, 2.3.1.41). Catalysed by 3-oxoacyl-[acyl-carrier-protein] synthase I: fabB; 3-oxoacyl-[acyl-carrier-protein] synthase II: fabF.
Step 22: 3-Oxotetradecanoyl-[acp] => (3R)-3-Hydroxytetradecanoyl-[acyl-carrier protein]. (3R)-3-Hydroxytetradecanoyl-[acyl-carrier protein] + NADP+ <=> 3-Oxotetradecanoyl-[acp] + NADPH + H+ (R04566, EC 1.1.1.100). Catalysed by 3-oxoacyl-[acyl-carrier protein] reductase: fabG, tsaC1, fabG2.
Step 23: (3R)-3-Hydroxytetradecanoyl-[acyl-carrier protein] => trans-Tetradec-2-enoyl-[acp]. (3R)-3-Hydroxytetradecanoyl-[acyl-carrier protein] <=> trans-Tetradec-2-enoyl-[acp] + H2O (R04568, EC 4.2.1.59). Catalysed by 3-hydroxyacyl-[acyl-carrier protein] dehydratase / trans-2-decenoyl-[acyl-carrier protein] isomerase: fabA; 3-hydroxyacyl-[acyl-carrier-protein] dehydratase: fabZ.
Step 24: trans-Tetradec-2-enoyl-[acp] => Tetradecanoyl-[acp]. Tetradecanoyl-[acp] + NAD+ <=> trans-Tetradec-2-enoyl-[acp] + NADH + H+ (R04966, EC 1.3.1.9). Catalysed by enoyl-[acyl-carrier protein] reductase I: fabI. Alternatively: Tetradecanoyl-[acp] + NADP+ <=> trans-Tetradec-2-enoyl-[acp] + NADPH + H+ (R04967, EC 1.3.1.10). Catalysed by enoyl-[acyl-carrier protein] reductase I: fabI.
Step 25: Tetradecanoyl-[acp] + Malonyl-[acyl-carrier protein] => 3-Oxohexadecanoyl-[acp]. Tetradecanoyl-[acp] + Malonyl-[acyl-carrier protein] <=> 3-Oxohexadecanoyl-[acp] + CO2 + Acyl-carrier protein (R04968, EC 2.3.1.179, 2.3.1.41). Catalysed by 3-oxoacyl-[acyl-carrier-protein] synthase I: fabB; 3-oxoacyl-[acyl-carrier-protein] synthase II: fabF.
Step 26: 3-Oxohexadecanoyl-[acp] => (3R)-3-Hydroxypalmitoyl-[acyl-carrier protein]. (3R)-3-Hydroxypalmitoyl-[acyl-carrier protein] + NADP+ <=> 3-Oxohexadecanoyl-[acp] + NADPH + H+ (R04543, EC 1.1.1.100). Catalysed by 3-oxoacyl-[acyl-carrier protein] reductase: fabG, tsaC1, fabG2.
Step 27: (3R)-3-Hydroxypalmitoyl-[acyl-carrier protein] => trans-Hexadec-2-enoyl-[acp]. (3R)-3-Hydroxypalmitoyl-[acyl-carrier protein] <=> trans-Hexadec-2-enoyl-[acp] + H2O (R04544, EC 4.2.1.59). Catalysed by 3-hydroxyacyl-[acyl-carrier protein] dehydratase / trans-2-decenoyl-[acyl-carrier protein] isomerase: fabA; 3-hydroxyacyl-[acyl-carrier-protein] dehydratase: fabZ.
Step 28: trans-Hexadec-2-enoyl-[acp] => Hexadecanoyl-[acp]. Hexadecanoyl-[acp] + NAD+ <=> trans-Hexadec-2-enoyl-[acp] + NADH + H+ (R04969, EC 1.3.1.9). Catalysed by enoyl-[acyl-carrier protein] reductase I: fabI. Alternatively: Hexadecanoyl-[acp] + NADP+ <=> trans-Hexadec-2-enoyl-[acp] + NADPH + H+ (R04970, EC 1.3.1.10). Catalysed by enoyl-[acyl-carrier protein] reductase I: fabI.

## beta-Oxidation (module M00087, complete in this genome)
Step 1: Palmitoyl-CoA => trans-Hexadec-2-enoyl-CoA. Palmitoyl-CoA + FAD <=> trans-Hexadec-2-enoyl-CoA + FADH2 (R01279, EC 1.3.8.7, 1.3.8.8, 1.3.99.-). Catalysed by acyl-CoA dehydrogenase: bbsG (SULPSESMR1_01529), mmgC (SULPSESMR1_03037), bbsG (SULPSESMR1_03362), mmgC (SULPSESMR1_04093), fadE (SULPSESMR1_04133), mmgC (SULPSESMR1_04145), fadE (SULPSESMR1_04176), carC (SULPSESMR1_04681); long-chain-acyl-CoA dehydrogenase: mmgC (SULPSESMR1_04683); acyl-CoA dehydrogenase: fadE (SULPSESMR1_00005).
Step 2: trans-Hexadec-2-enoyl-CoA <=> (S)-3-Hydroxyhexadecanoyl-CoA. (S)-3-Hydroxyhexadecanoyl-CoA <=> trans-Hexadec-2-enoyl-CoA + H2O (R04738, EC 4.2.1.17). Catalysed by 3-hydroxyacyl-CoA dehydrogenase / enoyl-CoA hydratase / 3-hydroxybutyryl-CoA epimerase: fadJ (SULPSESMR1_00007), fadJ (SULPSESMR1_02344).
Step 3: (S)-3-Hydroxyhexadecanoyl-CoA <=> 3-Oxopalmitoyl-CoA. (S)-3-Hydroxyhexadecanoyl-CoA + NAD+ <=> 3-Oxopalmitoyl-CoA + NADH + H+ (R04737, EC 1.1.1.35). Catalysed by 3-hydroxyacyl-CoA dehydrogenase / enoyl-CoA hydratase / 3-hydroxybutyryl-CoA epimerase: fadJ; 3-hydroxyacyl-CoA dehydrogenase: fadB (SULPSESMR1_00252).
Step 4: 3-Oxopalmitoyl-CoA <=> Tetradecanoyl-CoA + Acetyl-CoA. Tetradecanoyl-CoA + Acetyl-CoA <=> CoA + 3-Oxopalmitoyl-CoA (R03991, EC 2.3.1.16). Catalysed by acetyl-CoA acyltransferase: fadA (SULPSESMR1_01512), fadA (SULPSESMR1_04679).
Step 5: Tetradecanoyl-CoA => trans-Tetradec-2-enoyl-CoA. Tetradecanoyl-CoA + FAD <=> trans-Tetradec-2-enoyl-CoA + FADH2 (R03990, EC 1.3.8.7, 1.3.8.8, 1.3.99.-). Catalysed by acyl-CoA dehydrogenase: bbsG, mmgC, fadE, carC; long-chain-acyl-CoA dehydrogenase: mmgC; acyl-CoA dehydrogenase: fadE.
Step 6: trans-Tetradec-2-enoyl-CoA <=> (S)-3-Hydroxytetradecanoyl-CoA. (S)-3-Hydroxytetradecanoyl-CoA <=> trans-Tetradec-2-enoyl-CoA + H2O (R04740, EC 4.2.1.17). Catalysed by 3-hydroxyacyl-CoA dehydrogenase / enoyl-CoA hydratase / 3-hydroxybutyryl-CoA epimerase: fadJ.
Step 7: (S)-3-Hydroxytetradecanoyl-CoA <=> 3-Oxotetradecanoyl-CoA. (S)-3-Hydroxytetradecanoyl-CoA + NAD+ <=> 3-Oxotetradecanoyl-CoA + NADH (R04739, EC 1.1.1.35). Catalysed by 3-hydroxyacyl-CoA dehydrogenase / enoyl-CoA hydratase / 3-hydroxybutyryl-CoA epimerase: fadJ; 3-hydroxyacyl-CoA dehydrogenase: fadB.
Step 8: 3-Oxotetradecanoyl-CoA <=> Lauroyl-CoA + Acetyl-CoA. Lauroyl-CoA + Acetyl-CoA <=> CoA + 3-Oxotetradecanoyl-CoA (R03858, EC 2.3.1.16). Catalysed by acetyl-CoA acyltransferase: fadA.
Step 9: Lauroyl-CoA => 2-trans-Dodecenoyl-CoA. Lauroyl-CoA + FAD <=> 2-trans-Dodecenoyl-CoA + FADH2 (R03857, EC 1.3.8.7, 1.3.8.8, 1.3.99.-). Catalysed by acyl-CoA dehydrogenase: bbsG, mmgC, fadE, carC; long-chain-acyl-CoA dehydrogenase: mmgC; acyl-CoA dehydrogenase: fadE.
Step 10: 2-trans-Dodecenoyl-CoA <=> (S)-3-Hydroxydodecanoyl-CoA. (S)-3-Hydroxydodecanoyl-CoA <=> 2-trans-Dodecenoyl-CoA + H2O (R04170, EC 4.2.1.17). Catalysed by 3-hydroxyacyl-CoA dehydrogenase / enoyl-CoA hydratase / 3-hydroxybutyryl-CoA epimerase: fadJ.
Step 11: (S)-3-Hydroxydodecanoyl-CoA <=> 3-Oxododecanoyl-CoA. (S)-3-Hydroxydodecanoyl-CoA + NAD+ <=> 3-Oxododecanoyl-CoA + NADH + H+ (R04741, EC 1.1.1.35). Catalysed by 3-hydroxyacyl-CoA dehydrogenase / enoyl-CoA hydratase / 3-hydroxybutyryl-CoA epimerase: fadJ; 3-hydroxyacyl-CoA dehydrogenase: fadB.
Step 12: 3-Oxododecanoyl-CoA <=> Decanoyl-CoA + Acetyl-CoA. Decanoyl-CoA + Acetyl-CoA <=> CoA + 3-Oxododecanoyl-CoA (R04742, EC 2.3.1.16). Catalysed by acetyl-CoA acyltransferase: fadA.
Step 13: Decanoyl-CoA => trans-Dec-2-enoyl-CoA. Decanoyl-CoA + FAD <=> trans-Dec-2-enoyl-CoA + FADH2 (R04754, EC 1.3.8.7, 1.3.8.8, 1.3.99.-). Catalysed by acyl-CoA dehydrogenase: bbsG, mmgC, fadE, carC; long-chain-acyl-CoA dehydrogenase: mmgC; acyl-CoA dehydrogenase: fadE.
Step 14: trans-Dec-2-enoyl-CoA <=> (S)-Hydroxydecanoyl-CoA. (S)-Hydroxydecanoyl-CoA <=> trans-Dec-2-enoyl-CoA + H2O (R04744, EC 4.2.1.17). Catalysed by 3-hydroxyacyl-CoA dehydrogenase / enoyl-CoA hydratase / 3-hydroxybutyryl-CoA epimerase: fadJ.
Step 15: (S)-Hydroxydecanoyl-CoA <=> 3-Oxodecanoyl-CoA. (S)-Hydroxydecanoyl-CoA + NAD+ <=> 3-Oxodecanoyl-CoA + NADH + H+ (R04743, EC 1.1.1.35). Catalysed by 3-hydroxyacyl-CoA dehydrogenase: fadB.
Step 16: 3-Oxodecanoyl-CoA <=> Octanoyl-CoA + Acetyl-CoA. Octanoyl-CoA + Acetyl-CoA <=> CoA + 3-Oxodecanoyl-CoA (R03778, EC 2.3.1.16). Catalysed by acetyl-CoA acyltransferase: fadA.
Step 17: Octanoyl-CoA => trans-Oct-2-enoyl-CoA. Octanoyl-CoA + FAD <=> trans-Oct-2-enoyl-CoA + FADH2 (R03777, EC 1.3.8.7, 1.3.8.8, 1.3.99.-). Catalysed by acyl-CoA dehydrogenase: bbsG, mmgC, fadE, carC; long-chain-acyl-CoA dehydrogenase: mmgC; acyl-CoA dehydrogenase: fadE.
Step 18: trans-Oct-2-enoyl-CoA <=> (S)-3-Hydroxyoctanoyl-CoA. (S)-3-Hydroxyoctanoyl-CoA <=> trans-Oct-2-enoyl-CoA + H2O (R04746, EC 4.2.1.17). Catalysed by 3-hydroxyacyl-CoA dehydrogenase / enoyl-CoA hydratase / 3-hydroxybutyryl-CoA epimerase: fadJ.
Step 19: (S)-3-Hydroxyoctanoyl-CoA <=> 3-Oxooctanoyl-CoA. (S)-3-Hydroxyoctanoyl-CoA + NAD+ <=> 3-Oxooctanoyl-CoA + NADH + H+ (R04745, EC 1.1.1.35). Catalysed by 3-hydroxyacyl-CoA dehydrogenase / enoyl-CoA hydratase / 3-hydroxybutyryl-CoA epimerase: fadJ; 3-hydroxyacyl-CoA dehydrogenase: fadB.
Step 20: 3-Oxooctanoyl-CoA <=> Hexanoyl-CoA + Acetyl-CoA. Hexanoyl-CoA + Acetyl-CoA <=> CoA + 3-Oxooctanoyl-CoA (R04747, EC 2.3.1.16). Catalysed by acetyl-CoA acyltransferase: fadA.
Step 21: Hexanoyl-CoA => trans-Hex-2-enoyl-CoA. Hexanoyl-CoA + FAD <=> trans-Hex-2-enoyl-CoA + FADH2 (R04751, EC 1.3.8.7, 1.3.8.8, 1.3.99.-). Catalysed by acyl-CoA dehydrogenase: bbsG, mmgC, fadE, carC; long-chain-acyl-CoA dehydrogenase: mmgC; acyl-CoA dehydrogenase: fadE.
Step 22: trans-Hex-2-enoyl-CoA <=> (S)-Hydroxyhexanoyl-CoA. (S)-Hydroxyhexanoyl-CoA <=> trans-Hex-2-enoyl-CoA + H2O (R04749, EC 4.2.1.17). Catalysed by 3-hydroxyacyl-CoA dehydrogenase / enoyl-CoA hydratase / 3-hydroxybutyryl-CoA epimerase: fadJ.
Step 23: (S)-Hydroxyhexanoyl-CoA <=> 3-Oxohexanoyl-CoA. (S)-Hydroxyhexanoyl-CoA + NAD+ <=> 3-Oxohexanoyl-CoA + NADH + H+ (R04748, EC 1.1.1.35). Catalysed by 3-hydroxyacyl-CoA dehydrogenase / enoyl-CoA hydratase / 3-hydroxybutyryl-CoA epimerase: fadJ; 3-hydroxyacyl-CoA dehydrogenase: fadB.
Step 24: 3-Oxohexanoyl-CoA <=> Butanoyl-CoA + Acetyl-CoA. Acetyl-CoA + Butanoyl-CoA <=> CoA + 3-Oxohexanoyl-CoA (R01177, EC 2.3.1.16, 2.3.1.9). Catalysed by acetyl-CoA C-acetyltransferase: paaJ (SULPSESMR1_00006), fadA, fadA (SULPSESMR1_02342), phbA (SULPSESMR1_02437), thlA (SULPSESMR1_02947), bktB (SULPSESMR1_03239), bktB (SULPSESMR1_04188).
Step 25: Butanoyl-CoA <=> Crotonoyl-CoA. Butanoyl-CoA + FAD <=> FADH2 + Crotonoyl-CoA (R01175, EC 1.3.8.7, 1.3.99.-). Catalysed by acyl-CoA dehydrogenase: bbsG, mmgC, fadE, carC; acyl-CoA dehydrogenase: fadE.
Step 26: Crotonoyl-CoA <=> (S)-3-Hydroxybutanoyl-CoA. (S)-3-Hydroxybutanoyl-CoA <=> Crotonoyl-CoA + H2O (R03026, EC 4.2.1.17). Catalysed by 3-hydroxyacyl-CoA dehydrogenase / enoyl-CoA hydratase / 3-hydroxybutyryl-CoA epimerase: fadJ.
Step 27: (S)-3-Hydroxybutanoyl-CoA <=> Acetoacetyl-CoA. (S)-3-Hydroxybutanoyl-CoA + NAD+ <=> Acetoacetyl-CoA + NADH + H+ (R01975, EC 1.1.1.35). Catalysed by 3-hydroxyacyl-CoA dehydrogenase / enoyl-CoA hydratase / 3-hydroxybutyryl-CoA epimerase: fadJ; 3-hydroxyacyl-CoA dehydrogenase: fadB.
Step 28: Acetoacetyl-CoA <=> Acetyl-CoA. 2 Acetyl-CoA <=> CoA + Acetoacetyl-CoA (R00238, EC 2.3.1.16, 2.3.1.9). Catalysed by acetyl-CoA C-acetyltransferase: paaJ, fadA, phbA, thlA, bktB.

## Fatty acid biosynthesis, initiation (module M00082, complete in this genome)
Step 1: Acetyl-CoA => Malonyl-CoA. ATP + Acetyl-CoA + HCO3- <=> ADP + Orthophosphate + Malonyl-CoA (R00742, EC 6.4.1.2). Catalysed by acetyl-CoA carboxylase, biotin carboxylase subunit: accC (SULPSESMR1_00959); acetyl-CoA carboxylase carboxyl transferase subunit alpha: accA (SULPSESMR1_03492); acetyl-CoA carboxylase carboxyl transferase subunit beta: accD (SULPSESMR1_03325); acetyl-CoA carboxylase biotin carboxyl carrier protein: accB (SULPSESMR1_00960).
Step 2: Malonyl-CoA => Malonyl-[acyl-carrier protein]. Malonyl-CoA + Acyl-carrier protein <=> CoA + Malonyl-[acyl-carrier protein] (R01626, EC 2.3.1.39). Catalysed by [acyl-carrier-protein] S-malonyltransferase: fabD (SULPSESMR1_01083).
Step 3: From the substrate of step 1: Acetyl-CoA => Acetyl-[acyl-carrier protein]. Reaction R01624. No gene is listed for this step.
Step 4: Acetyl-[acyl-carrier protein] + Malonyl-[acyl-carrier protein] => Acetoacetyl-[acp]. Reaction R04355 (fabB, fabF), as in step 1 of module M00083.
Alternative to steps 3-4: Acetyl-CoA + Malonyl-[acyl-carrier protein] => Acetoacetyl-[acp]. Acetyl-CoA + Malonyl-[acyl-carrier protein] <=> Acetoacetyl-[acp] + CoA + CO2 (R10707, EC 2.3.1.180). Catalysed by 3-oxoacyl-[acyl-carrier-protein] synthase III: fabH (SULPSESMR1_01283).

## Further reactions
Hexadecanoic acid => Palmitoyl-CoA. ATP + Hexadecanoic acid + CoA <=> AMP + Palmitoyl-CoA + Diphosphate (R01280, EC 6.2.1.3). Catalysed by long-chain-fatty-acid---CoA ligase: lcfB (SULPSESMR1_00257), lcfB (SULPSESMR1_00961), prpE (SULPSESMR1_02871), prpE (SULPSESMR1_04172), prpE (SULPSESMR1_04583), lcfB (SULPSESMR1_04632).
Hexadecanoyl-[acp] => 3-Oxostearoyl-[acp]. Hexadecanoyl-[acp] + Malonyl-[acyl-carrier protein] <=> 3-Oxostearoyl-[acp] + Acyl-carrier protein + CO2 (R07762, EC 2.3.1.179, 2.3.1.41). Catalysed by 3-oxoacyl-[acyl-carrier-protein] synthase I: fabB; 3-oxoacyl-[acyl-carrier-protein] synthase II: fabF.
3-Oxostearoyl-[acp] => (3R)-3-Hydroxyoctadecanoyl-[acyl-carrier protein]. 3-Oxostearoyl-[acp] + NADPH + H+ <=> (3R)-3-Hydroxyoctadecanoyl-[acyl-carrier protein] + NADP+ (R07763, EC 1.1.1.100). Catalysed by 3-oxoacyl-[acyl-carrier protein] reductase: fabG, tsaC1, fabG2.
(3R)-3-Hydroxyoctadecanoyl-[acyl-carrier protein] => (2E)-Octadecenoyl-[acp]. (3R)-3-Hydroxyoctadecanoyl-[acyl-carrier protein] <=> (2E)-Octadecenoyl-[acp] + H2O (R07764, EC 2.3.1.-, 4.2.1.-). Catalysed by 3-hydroxyacyl-[acyl-carrier-protein] dehydratase: fabZ.
(2E)-Octadecenoyl-[acp] => Octadecanoyl-[acyl-carrier protein]. (2E)-Octadecenoyl-[acp] + NADH + H+ <=> Octadecanoyl-[acyl-carrier protein] + NAD+ (R07765, EC 1.3.1.9). Catalysed by enoyl-[acyl-carrier protein] reductase I: fabI.

## Modules complete in this genome
beta-Oxidation, acyl-CoA synthesis (M00086)
Fatty acid biosynthesis, initiation (M00082)
Fatty acid biosynthesis, elongation (M00083)
beta-Oxidation (M00087)
